Pentose and glucuronate interconversions in Francisella tularensis subsp. tularensis str. SCHU S4 substr. NR-28534
Subsystem of 1341656.4 (emmamglass/PATHGENN), a genome-scale metabolic model of Francisella tularensis subsp. tularensis str. SCHU S4 substr. NR-28534. It holds 5 reactions and 4 genes.
The model file names no subsystems; reactions are grouped by the subsystem or pathway that their identifiers have in BiGG, VMH, KEGG or MetaCyc, so a group may be only a fragment of its pathway.
The model names genes by KEGG entries, such as ftu:FTT_0552. These are probably homologs, not this organism's own genes.

1. 2,5-dioxopentanoate:NADP+ 5-oxidoreductase, EC 1.2.1.26, 1.2.1.3
   2,5-Dioxopentanoate + H2O + NADP <=> NADPH + 2-Oxoglutarate + 2 H+  (cytosol)
   Genes: ftu:FTT_0552

2. D-Altronate:NAD+ 3-oxidoreductase, EC 1.1.1.58
   D-Altronate + NAD <=> D-Tagaturonate + NADH + H+  (cytosol)
   Genes: sbu:SpiBuddy_3010

3. GALU, EC 2.7.7.9
   UTP + Glucose-1-phosphate <=> PPi + UDP-glucose  (cytosol)
   Genes: ftu:FTT_0757

4. CTP:D-ribitol-5-phosphate cytidylyltransferase, EC 2.7.7.40
   Ribitol 5-phosphate + CTP <=> CDP-ribitol + PPi  (cytosol)
   Genes: tsi:TSIB_2019

5. D-Ribitol-5-phosphate:NADP+ 2-oxidoreductase, EC 1.1.1.137, 1.1.1.405
   NADP + Ribitol 5-phosphate <=> NADPH + H+ + D-Ribulose5-phosphate  (cytosol)
   Genes: tsi:TSIB_2019

Genes: ftu:FTT_0552, sbu:SpiBuddy_3010, ftu:FTT_0757, tsi:TSIB_2019